Lactobacillus plantarum strain FlyG20.2.6 (Tjmoutinho/Lactobacillus): Purine metabolism
Organism: Lactiplantibacillus plantarum
46 reactions and 40 genes.
The model file names no subsystems; reactions are grouped by the subsystem or pathway that their identifiers have in BiGG, VMH, KEGG or MetaCyc, so a group may be only a fragment of its pathway.

1. ATP phosphohydrolase (protein-secreting), EC 3.6.1.15, 3.6.1.3, 3.6.1.5
   H2O + ATP => ADP + Phosphate + H+  (cytosol)
   Genes: 1590_._609_._peg_._1253 or 1590_._609_._peg_._686

2. ATP:adenylylsulfate 3'-phosphotransferase, EC 2.7.1.25
   ATP + APS <=> ADP + 3-phosphoadenylylsulfate + H+  (cytosol)
   Genes: 1590_._609_._peg_._3302

3. guanosine-3',5'-bis(diphosphate) 3'-diphosphohydrolase, EC 3.1.7.2
   H2O + Guanosine 3',5'-bis(diphosphate) => PPi + GDP  (cytosol)
   Genes: 1590_._609_._peg_._1633

4. ATP:AMP phosphotransferase, EC 2.7.4.3
   ATP + AMP + H+ <=> 2 ADP  (cytosol)
   Genes: 1590_._609_._peg_._1385

5. 2'-Deoxyguanosine 5'-triphosphate:oxydized-thioredoxin 2'-oxidoreductase, EC 1.17.4.2
   GTP + trdrd => H2O + dGTP + trdox  (cytosol)
   Genes: 1590_._609_._peg_._3188

6. ATP:dGDP phosphotransferase, EC 2.7.4.6
   ATP + dGDP <=> ADP + dGTP  (cytosol)
   Genes: 1590_._609_._peg_._513

7. ATP:deoxyguanosine 5'-phosphotransferase, EC 2.7.1.113
   ATP + Deoxyguanosine <=> ADP + H+ + dGMP  (cytosol)
   Genes: ((1590_._609_._peg_._1348 or 1590_._609_._peg_._3268) and (1590_._609_._peg_._1348 or 1590_._609_._peg_._3268)) or (1590_._609_._peg_._1348 or 1590_._609_._peg_._3268)

8. ATP:(d)GMP phosphotransferase, EC 2.7.4.12, 2.7.4.8
   ATP + H+ + dGMP <=> ADP + dGDP  (cytosol)
   Genes: 1590_._609_._peg_._2916 or 1590_._609_._peg_._2916

9. Adenosine ribohydrolase, EC 3.2.2.1, 3.2.2.7, 3.2.2.8
   H2O + Adenosine <=> D-Ribose + Adenine  (cytosol)
   Genes: 1590_._609_._peg_._2260

10. Xanthosine ribohydrolase, EC 3.2.2.1, 3.2.2.8
   H2O + Xanthosine <=> D-Ribose + XAN  (cytosol)
   Genes: 1590_._609_._peg_._2260

11. Inosine ribohydrolase, EC 3.2.2.1, 3.2.2.2, 3.2.2.8
   H2O + Inosine <=> D-Ribose + HYXN  (cytosol)
   Genes: 1590_._609_._peg_._2260

12. Guanosine ribohydrolase, EC 3.2.2.1, 3.2.2.8
   H2O + Guanosine <=> D-Ribose + Guanine  (cytosol)
   Genes: 1590_._609_._peg_._2260

13. GMP:diphosphate 5-phospho-alpha-D-ribosyltransferase, EC 2.4.2.22, 2.4.2.7, 2.4.2.8
   PRPP + Guanine => PPi + H+ + GMP  (cytosol)
   Genes: 1590_._609_._peg_._786

14. inosine-5'-phosphate:NADP+ oxidoreductase (aminating), EC 1.6.6.8, 1.7.1.7
   NADPH + 2 H+ + GMP => NADP + NH3 + IMP  (cytosol)
   Genes: 1590_._609_._peg_._2691

15. IMP:L-aspartate ligase (GDP-forming), EC 6.3.4.4
   GTP + L-Aspartate + IMP => Phosphate + GDP + 2 H+ + Adenylosuccinate  (cytosol)
   Genes: 1590_._609_._peg_._2692

16. N6-(1,2-dicarboxyethyl)AMP AMP-lyase (fumarate-forming), EC 4.3.2.2
   Adenylosuccinate <=> AMP + Fumarate  (cytosol)
   Genes: 1590_._609_._peg_._2693 or 1590_._609_._peg_._2693

17. 1-(5'-Phosphoribosyl)-5-amino-4-(N-succinocarboxamide)-imidazole AMP-lyase, EC 4.3.2.2
   SAICAR <=> H+ + Fumarate + AICAR  (cytosol)
   Genes: 1590_._609_._peg_._2693 or 1590_._609_._peg_._2693

18. 10-Formyltetrahydrofolate:5'-phosphoribosyl-5-amino-4-imidazolecarboxamide formyltransferase, EC 2.1.2.3
   10-Formyltetrahydrofolate + AICAR <=> Tetrahydrofolate + FAICAR  (cytosol)
   Genes: 1590_._609_._peg_._2357 and 1590_._609_._peg_._2357

19. 10-Formyltetrahydrofolate:5'-phosphoribosylglycinamide formyltransferase, EC 2.1.2.2
   10-Formyltetrahydrofolate + GAR <=> H+ + Tetrahydrofolate + N-Formyl-GAR  (cytosol)
   Genes: 1590_._609_._peg_._2358 or 1590_._609_._peg_._2358

20. 5'-Phosphoribosylformylglycinamide:L-glutamine amido-ligase (ADP-forming), EC 6.3.5.3
   H2O + ATP + L-Glutamine + N-Formyl-GAR => ADP + Phosphate + L-Glutamate + H+ + 5'-Phosphoribosylformylglycinamidine  (cytosol)
   Genes: 1590_._609_._peg_._2362 and 1590_._609_._peg_._2363 and 1590_._609_._peg_._2364

21. 2-(Formamido)-N1-(5-phosphoribosyl)acetamidine cyclo-ligase (ADP-forming), EC 6.3.3.1
   ATP + 5'-Phosphoribosylformylglycinamidine <=> ADP + Phosphate + H+ + AIR  (cytosol)
   Genes: 1590_._609_._peg_._2359 or 1590_._609_._peg_._2359

22. IMP 1,2-hydrolase (decyclizing), EC 2.1.2.3, 3.5.4.10
   H2O + IMP <=> FAICAR  (cytosol)
   Genes: 1590_._609_._peg_._2357 and 1590_._609_._peg_._2357

23. IMP:NAD+ oxidoreductase, EC 1.1.1.205
   H2O + NAD + IMP <=> NADH + H+ + XMP  (cytosol)
   Genes: 1590_._609_._peg_._2759

24. ATP:GMP phosphotransferase, EC 2.7.4.8
   ATP + H+ + GMP <=> ADP + GDP  (cytosol)
   Genes: 1590_._609_._peg_._2916 or 1590_._609_._peg_._2916

25. IMP:diphosphate phospho-D-ribosyltransferase, EC 2.4.2.8
   PRPP + HYXN => PPi + H+ + IMP  (cytosol)
   Genes: 1590_._609_._peg_._786

26. XMP:pyrophosphate phosphoribosyltransferase, EC 2.4.2.22, 2.4.2.8
   PRPP + XAN => PPi + H+ + XMP  (cytosol)
   Genes: 1590_._609_._peg_._786 or 1590_._609_._peg_._1463

27. Adenine aminohydrolase, EC 3.5.4.2
   H2O + H+ + Adenine => NH3 + HYXN  (cytosol)
   Genes: 1590_._609_._peg_._923

28. AMP:diphosphate phospho-D-ribosyltransferase, EC 2.4.2.7, 2.4.2.8
   PRPP + Adenine => PPi + AMP + H+  (cytosol)
   Genes: 1590_._609_._peg_._1559 or 1590_._609_._peg_._920

29. 5-phosphoribosylamine:diphosphate phospho-alpha-D-ribosyltransferase (glutamate-amidating), EC 2.4.2.14
   H2O + L-Glutamine + PRPP => PPi + L-Glutamate + H+ + 5-Phosphoribosylamine  (cytosol)
   Genes: (1590_._609_._peg_._2360 or 1590_._609_._peg_._2361) or 1590_._609_._peg_._1953

30. 5-Phospho-D-ribosylamine:glycine ligase (ADP-forming), EC 6.3.4.13
   ATP + Glycine + 5-Phosphoribosylamine => ADP + Phosphate + H+ + GAR  (cytosol)
   Genes: 1590_._609_._peg_._2356

31. ATP:GDP phosphotransferase, EC 2.7.4.6
   ATP + GDP <=> ADP + GTP  (cytosol)
   Genes: 1590_._609_._peg_._513

32. 1-(5-Phosphoribosyl)-5-amino-4-carboxyimidazole:L-aspartate ligase (ADP-forming), EC 6.3.2.6
   ATP + L-Aspartate + 5'-Phosphoribosyl-4-carboxy-5-aminoimidazole => ADP + Phosphate + H+ + SAICAR  (cytosol)
   Genes: 1590_._609_._peg_._2365 or 1590_._609_._peg_._2359

33. ATP:IDP phosphotransferase, EC 2.7.4.6
   ATP + IDP <=> ADP + ITP  (cytosol)
   Genes: 1590_._609_._peg_._513

34. ADPribose ribophosphohydrolase, EC 3.6.1.-, 3.6.1.13, 3.6.1.21
   H2O + ADPribose => AMP + 2 H+ + ribose-5-phosphate  (cytosol)
   Genes: 1590_._609_._peg_._832

35. ATP:deoxyadenosine 5'-phosphotransferase, EC 2.7.1.76
   ATP + Deoxyadenosine <=> ADP + H+ + dAMP  (cytosol)
   Genes: (1590_._609_._peg_._1348 or 1590_._609_._peg_._3268) and (1590_._609_._peg_._1348 or 1590_._609_._peg_._3268)

36. ATP:dAMP phosphotransferase, EC 2.7.4.11, 2.7.4.3
   ATP + H+ + dAMP <=> ADP + dADP  (cytosol)
   Genes: 1590_._609_._peg_._1385

37. ATP:dADP phosphotransferase, EC 2.7.4.6
   ATP + dADP <=> ADP + dATP  (cytosol)
   Genes: 1590_._609_._peg_._513

38. 2'-Deoxyadenosine 5'-diphosphate:oxidized-thioredoxin 2'-oxidoreductase, EC 1.17.4.1
   ADP + trdrd => H2O + dADP + trdox  (cytosol)
   Genes: 1590_._609_._peg_._1048 and 1590_._609_._peg_._1049 and 1590_._609_._peg_._2318

39. ATP:GTP 3'-diphosphotransferase, EC 2.7.6.5
   ATP + GTP <=> AMP + 2 H+ + Guanosine 5'-triphosphate,3'-diphosphate  (cytosol)
   Genes: 1590_._609_._peg_._1633 or (1590_._609_._peg_._553 or 1590_._609_._peg_._800)

40. 2',3'-Cyclic AMP 3'-nucleotidohydrolase, EC 3.1.4.16
   H2O + 2',3'-Cyclic AMP => H+ + 3'-AMP  (cytosol)
   Genes: 1590_._609_._peg_._2479

41. 2',3'-Cyclic GMP 3'-nucleotidohydrolase, EC 3.1.4.16
   H2O + 2',3'-Cyclic GMP => H+ + Gp  (cytosol)
   Genes: 1590_._609_._peg_._2479

42. ATP:adenosine 5'-phosphotransferase, EC 2.7.1.20, 2.7.1.74
   ATP + Adenosine <=> ADP + AMP + H+  (cytosol)
   Genes: 1590_._609_._peg_._3012

43. 2'-Deoxyguanosine 5'-diphosphate:oxidized-thioredoxin 2'-oxidoreductase, EC 1.17.4.1
   GDP + trdrd => H2O + dGDP + trdox  (cytosol)
   Genes: 1590_._609_._peg_._1048 and 1590_._609_._peg_._1049 and 1590_._609_._peg_._2318

44. 5-Hydroxyisourate amidohydrolase, EC 3.5.2.17
   H2O + 5-Hydroxyisourate => H+ + 5-Hydroxy-2-oxo-4-ureido-2,5-dihydro-1H-imidazole-5-carboxylate  (cytosol)
   Genes: 1590_._609_._peg_._2344

45. rxn04457
   5-Hydroxy-2-oxo-4-ureido-2,5-dihydro-1H-imidazole-5-carboxylate => CO2 + (R)-Allantoin  (cytosol)

46. 2'-Deoxyadenosine 5'-triphosphate:oxydized-thioredoxin 2'-oxidoreductase, EC 1.17.4.2
   ATP + trdrd => H2O + dATP + trdox  (cytosol)
   Genes: 1590_._609_._peg_._3188

Genes: 1590_._609_._peg_._786, 1590_._609_._peg_._1253, 1590_._609_._peg_._686, 1590_._609_._peg_._2693, 1590_._609_._peg_._3302, 1590_._609_._peg_._1633, 1590_._609_._peg_._2691, 1590_._609_._peg_._1385, 1590_._609_._peg_._923, 1590_._609_._peg_._3188, 1590_._609_._peg_._1348, 1590_._609_._peg_._3268, 1590_._609_._peg_._2260, 1590_._609_._peg_._1559, 1590_._609_._peg_._920, 1590_._609_._peg_._2360, 1590_._609_._peg_._2361, 1590_._609_._peg_._1953, 1590_._609_._peg_._513, 1590_._609_._peg_._2692, 1590_._609_._peg_._2916, 1590_._609_._peg_._2365, 1590_._609_._peg_._2359, 1590_._609_._peg_._1463, 1590_._609_._peg_._2357, 1590_._609_._peg_._832, 1590_._609_._peg_._2356, 1590_._609_._peg_._1048, 1590_._609_._peg_._1049, 1590_._609_._peg_._2318, 1590_._609_._peg_._553, 1590_._609_._peg_._800, 1590_._609_._peg_._2479, 1590_._609_._peg_._2759, 1590_._609_._peg_._2362, 1590_._609_._peg_._2363, 1590_._609_._peg_._2364, 1590_._609_._peg_._3012, 1590_._609_._peg_._2344, 1590_._609_._peg_._2358